Pentose phosphate pathway in an organism or community that the file does not name
Subsystem of iAF1260_fromGAMS (auz107/DS_Lab), a genome-scale metabolic model of an organism or community that the file does not name. It holds 10 reactions.
The model file names no subsystems; reactions are grouped by the subsystem or pathway that their identifiers have in BiGG, VMH, KEGG or MetaCyc, so a group may be only a fragment of its pathway.

reaction | equation | compartment | EC | gene rule | PMID
glucose 6-phosphate dehydrogenase | D-Glucose 6-phosphate [periplasm] + Nicotinamide adenine dinucleotide phosphate [cytosol] <=> Nicotinamide adenine dinucleotide phosphate - reduced [cytosol] + 6-phospho-D-glucono-1,5-lactone [cytosol] + H+ [periplasm] | several | 1.1.1.363, 1.1.1.49 | - | -
_6-phosphogluconolactonase | 6-phospho-D-glucono-1,5-lactone [cytosol] + H2O [periplasm] => H+ [periplasm] + 6-Phospho-D-gluconate [cytosol] | several | 3.1.1.31 | - | -
_6-phosphogluconate dehydratase | 6-Phospho-D-gluconate [cytosol] => 2-Dehydro-3-deoxy-D-gluconate 6-phosphate [cytosol] + H2O [periplasm] | several | 4.2.1.12 | - | -
_2-dehydro-3-deoxy-phosphogluconate aldolase | 2-Dehydro-3-deoxy-D-gluconate 6-phosphate [cytosol] => Glyceraldehyde 3-phosphate [cytosol] + Pyruvate [periplasm] | several | 4.1.2.14, 4.1.2.55 | - | -
transaldolase | Glyceraldehyde 3-phosphate [cytosol] + Sedoheptulose 7-phosphate [cytosol] <=> D-Erythrose 4-phosphate [cytosol] + D-Fructose 6-phosphate [periplasm] | several | 2.2.1.2 | - | -
transketolase | xu5p-D [cytosol] + D-Erythrose 4-phosphate [cytosol] <=> Glyceraldehyde 3-phosphate [cytosol] + D-Fructose 6-phosphate [periplasm] | several | 2.2.1.1 | - | -
transketolase | alpha-D-Ribose 5-phosphate [periplasm] + xu5p-D [cytosol] <=> Glyceraldehyde 3-phosphate [cytosol] + Sedoheptulose 7-phosphate [cytosol] | several | 2.2.1.1 | - | -
phosphogluconate dehydrogenase | Nicotinamide adenine dinucleotide phosphate [cytosol] + 6-Phospho-D-gluconate [cytosol] => ru5p-D [cytosol] + Nicotinamide adenine dinucleotide phosphate - reduced [cytosol] + CO2 [periplasm] | several | 1.1.1.351, 1.1.1.44 | - | -
ribulose 5-phosphate 3-epimerase | ru5p-D <=> xu5p-D | cytosol | 5.1.3.1 | - | -
ribose-5-phosphate isomerase | alpha-D-Ribose 5-phosphate [periplasm] <=> ru5p-D [cytosol] | several | 5.3.1.6 | - | -